Inositol phosphate metabolism in Homo sapiens
Subsystem of Th1_Cell_SpecificModel (HelikarLab/COMO), a genome-scale metabolic model of Homo sapiens. It holds 53 reactions and 85 genes.

- D-Glucose 6-Phosphate -> 1D-Myo-Inositol 3-Phosphate in the cytoplasm. 1D-Myo-Inositol-3-Phosphate Lyase (Isomerizing) (EC 5.5.1.4), encoded by ISYNA1.
- H2O + 1D-Myo-Inositol 3-Phosphate -> Myo-Inositol + Orthophosphate in the cytoplasm. Myo-Inositol 3-Phosphatase (EC 3.1.3.25), encoded by IMPA1 or IMPA2.
- H2O + 5-Diphosphoinositol Pentakisphosphate -> H+ + Myo-Inositol Hexakisphosphate + Orthophosphate in the nucleus. 5-Diphosphoinositol-1, 2, 3, 4, 6-Pentakisphosphate Diphosphohydrolase, Nuclear (EC 3.6.1.52), encoded by IP6K2 or IP6K1 or IP6K3.
- H2O + 1-Phosphatidyl-1D-Myo-Inositol 3,5-Bisphosphate -> 1-Phosphatidyl-1D-Myo-Inositol 3-Phosphate + Orthophosphate in the cytoplasm. HMR 6545 (EC 3.1.3.-), encoded by MTMR7 or PHPT1 or MTMR1 or MTMR2 or MTMR8 or TNS2 or NT5DC3 or FIG4 or PLPPR5 or NT5C or SGPP1 or CTDSPL2 or PTPRQ or MTMR6 or DUSP11 or PTPDC1 or PLPP7 or SGPP2 or MTMR14 or INPPL1 or PMPCA or INPP5F or NT5M or PLPP6 or SACM1L or MDP1.
- ATP + 1-Phosphatidyl-1D-Myo-Inositol 3-Phosphate -> ADP + H+ + 1-Phosphatidyl-1D-Myo-Inositol 3,4-Bisphosphate in the cytoplasm. Phosphatidylinositol 3-Phosphate 4-Kinase (EC 2.7.1.68), encoded by PI4K2A or PI4KA or PIP5K1A or PIP5K1C or PIP5K1B or PI4KB. NCD FULLR corresponds to acyl/R groups in texts. NJ changed EC from 2.7.1.149 (pail5p) to 2.7.1.68 (pail4p) - NCD
- H2O + 1-Phosphatidyl-1D-Myo-Inositol 3,4-Bisphosphate -> 1-Phosphatidyl-1D-Myo-Inositol 3-Phosphate + Orthophosphate in the cytoplasm. 1-Phosphatidyl-1D-Myo-Inositol-3, 4-Bisphosphate 4-Phosphohydrolase (EC 3.1.3.66), encoded by INPP4A or INPP4B.
- ATP + 1-Phosphatidyl-1D-Myo-Inositol 3-Phosphate -> ADP + H+ + 1-Phosphatidyl-1D-Myo-Inositol 3,5-Bisphosphate in the cytoplasm. Phosphatidylinositol 3-Phosphate 5-Kinase (EC 2.7.1.68), encoded by PIP5K1A or PIP5K1C or PIP5K1B. NCD FULLR corresponds to acyl/R groups in texts. NJ changed EC from 2.7.1.149 (pail5p) to 2.7.1.68 (pail4p) - NCD
- ATP + 1-Phosphatidyl-1D-Myo-Inositol 3,5-Bisphosphate -> ADP + H+ + 1-Phosphatidyl-1D-Myo-Inositol 3,4,5-Trisphosphate in the cytoplasm. 1-Phosphatidylinositol-4-Phosphate 5-Kinase (EC 2.7.1.68), encoded by PIP5K1B or PIP5K1A or PIP5KL1 or PIP5K1C.
- H2O + 1-Phosphatidyl-1D-Myo-Inositol 3,4,5-Trisphosphate -> 1-Phosphatidyl-1D-Myo-Inositol 3,5-Bisphosphate + Orthophosphate in the cytoplasm. Phosphatidylinositol-3, 4, 5-Trisphosphate 3-Phosphatase (EC 3.1.3.67), encoded by TPTE2 or PTEN.
- H2O + 1-Phosphatidyl-1D-Myo-Inositol 3,4,5-Trisphosphate -> Phosphatidylinositol 4,5-Bisphosphate + Orthophosphate in the cytoplasm. Phosphatidylinositol-3, 4, 5-Trisphosphate 3-Phosphatase (EC 3.1.3.67), encoded by PTEN.
- ATP + Phosphatidylinositol 4,5-Bisphosphate -> ADP + H+ + 1-Phosphatidyl-1D-Myo-Inositol 3,4,5-Trisphosphate in the cytoplasm. Phosphatidylinositol 4, 5-Bisphosphate 3-Kinase (EC 2.7.1.153), encoded by ((PIK3CB) and (PIK3R1)) or ((PIK3CD) and (PIK3R3)) or ((PIK3R2) and (PIK3CA)) or ((PIK3CD) and (PIK3R1)) or ((PIK3R2) and (PIK3CB)) or ((PIK3R1) and (PIK3CA)) or ((HCST) and (PIK3CG)) or ((PIK3R5) and (PIK3CG)) or ((PIK3CA) and (PIK3R3)) or ((PIK3CB) and (PIK3R3)) or ((PIK3CD) and (PIK3R2)).
- H2O + 1-Phosphatidyl-1D-Myo-Inositol 3,4,5-Trisphosphate -> 1-Phosphatidyl-1D-Myo-Inositol 3,4-Bisphosphate + Orthophosphate in the cytoplasm. Phosphatidylinositol-3, 4, 5-Trisphosphate 5-Phosphatase (EC 1.5.1.12), encoded by INPP5B or INPP5J or INPP5D or INPPL1 or SYNJ2 or INPP5E or SYNJ1 or INPP5A.
- H2O + 1-Phosphatidyl-1D-Myo-Inositol 3,4-Bisphosphate -> 1-Phosphatidyl-1D-Myo-Inositol 4-Phosphate + Orthophosphate in the cytoplasm. Phosphatidylinositol-3, 4, 5-Trisphosphate 3-Phosphatase (EC 3.1.3.67), encoded by TPTE2 or PTEN.
- ATP + 1-Phosphatidyl-1D-Myo-Inositol 4-Phosphate -> ADP + H+ + 1-Phosphatidyl-1D-Myo-Inositol 3,4-Bisphosphate in the cytoplasm. Phosphatidylinositol 4-Phosphate 3-Kinase (EC 2.7.1.68), encoded by ((PIK3CB) and (PIK3R1)) or ((PIK3R2) and (PIK3CA)) or ((PIK3CD) and (PIK3R2)) or ((PIK3C2B)) or ((PIK3C2A)) or ((PIK3CD) and (PIK3R3)) or ((PIK3CD) and (PIK3R1)) or ((PIK3CB) and (PIK3R3)) or ((PIK3R1) and (PIK3CA)) or ((PIK3C2G)) or ((PIK3R2) and (PIK3CB)) or ((PIK3R5) and (PIK3CG)) or ((PIK3R1) and (PIK3CD)) or ((PIK3CA) and (PIK3R3)) or ((HCST) and (PIK3CG)). NCD Notice that contrary to some standards in texts, KEGG, etc, the Rtotal group accounts for the whole fatty acyl CoA (so the CHO only accounts for the core backbone), manner in which Rtotal was produced accounts for O and H balances. Formation of the Rtotal group (rxn flux)accounted for mass balance for CoA NJ changed EC from 2.7.1.149 (pail5p) to 2.7.1.68 (pail4p) - NCD
- ATP + 1-Phosphatidyl-1D-Myo-Inositol 3,4-Bisphosphate -> ADP + H+ + 1-Phosphatidyl-1D-Myo-Inositol 3,4,5-Trisphosphate in the cytoplasm. Phosphatidylinositol 3, 4-Bisphosphate 5-Kinase, encoded by PIP5K1A or PIP5K1C or PIP5K1B.
- H2O + 1-Phosphatidyl-1D-Myo-Inositol 4-Phosphate -> Diglyceride + H+ + (1R,2R,3R,4R,5R,6S)-2,3,5,6-Tetrahydroxy-4-(Phosphonatooxy)Cyclohexyl Phosphate in the cytoplasm. Phosphatidylinositol 4-Phosphate Phospholipase C (EC 2.7.1.68), encoded by PLCB1 or PLCE1 or PLCH2 or PLCD3 or PLCZ1 or PLCH1 or PLCL1 or PLCB3 or PLCD1 or PLCXD2 or PLCB4 or PLCG1 or PLCG2 or PLCB2 or PLCD4.
- H2O + (1R,2R,3R,4R,5R,6S)-2,3,5,6-Tetrahydroxy-4-(Phosphonatooxy)Cyclohexyl Phosphate -> 1D-Myo-Inositol 1-Phosphate + Orthophosphate in the cytoplasm. Inositol-1, 4-Bisphosphate 4-Phosphatase, no gene assigned.
- H2O + 1D-Myo-Inositol 1-Phosphate -> Myo-Inositol + Orthophosphate in the cytoplasm. Myo-Inositol 1-Phosphatase (EC 3.1.3.25), encoded by IMPA1 or IMPA2 or MTMR1 or MTMR2.
- H2O + 1-Phosphatidyl-1D-Myo-Inositol 4-Phosphate -> 1-Phosphatidyl-1D-Myo-Inositol + Orthophosphate in the cytoplasm. Phosphatidylinositol-4-Phosphate 4-Phosphatase (EC 2.7.1.68), no gene assigned.
- ATP + 1-Phosphatidyl-1D-Myo-Inositol -> ADP + H+ + 1-Phosphatidyl-1D-Myo-Inositol 3-Phosphate in the cytoplasm. Phosphatidylinositol 3-Kinase (EC 2.7.1.137), encoded by ((PIK3R1) and (PIK3CB)) or ((PIK3R5) and (PIK3CG)) or ((PIK3CA) and (PIK3R1)) or ((PIK3CD) and (PIK3R1)) or PIK3C2B or PIK3C2A or ((PIK3CD) and (PIK3R2)) or ((PIK3R2) and (PIK3CB)) or PIK3C2G or ((PIK3CA) and (PIK3R3)) or ((HCST) and (PIK3CG)) or ((PIK3CB) and (PIK3R3)) or ((PIK3R2) and (PIK3CA)) or PIK3C3 or ((PIK3CD) and (PIK3R3)).
- ATP + 1-Phosphatidyl-1D-Myo-Inositol -> ADP + H+ + 1-Phosphatidyl-1D-Myo-Inositol 5-Phosphate in the cytoplasm. Phosphatidylinositol 5-Kinase (EC 2.7.1.68), encoded by PIP5K1A or PIP5K1C or PIP5K1B.
- H2O + 1-Phosphatidyl-1D-Myo-Inositol 5-Phosphate -> 1-Phosphatidyl-1D-Myo-Inositol + Orthophosphate in the cytoplasm. Phosphatidylinositol-3, 4, 5-Trisphosphate 3-Phosphatase (EC 3.1.3.67), encoded by TPTE2 or PTEN.
- H2O + 1-Phosphatidyl-1D-Myo-Inositol -> Diglyceride + H+ + 1D-Myo-Inositol 1-Phosphate in the cytoplasm. Phosphatidylinositol Phospholipase C (EC 3.1.4.3), encoded by PLCB1 or PLCG2 or PLCH1 or PLCD3 or PLCZ1 or PLCD4 or PLCH2 or PLCG1 or PLCE1 or PLCXD2 or PLCB4 or PLCB3 or PLCL1 or PLCB2 or PLCD1.
- ATP + 1-Phosphatidyl-1D-Myo-Inositol 5-Phosphate -> ADP + H+ + 1-Phosphatidyl-1D-Myo-Inositol 3,5-Bisphosphate in the cytoplasm. Phosphatidylinositol-5-Phosphate 3-Kinase (EC 2.7.1.153), encoded by ((PIK3R1) and (PIK3CB)) or ((PIK3R5) and (PIK3CG)) or ((PIK3R1) and (PIK3CA)) or ((PIK3CD) and (PIK3R1)) or ((PIK3C2B)) or ((PIK3C2A)) or ((PIK3CD) and (PIK3R2)) or ((PIK3R2) and (PIK3CB)) or ((PIK3C2G)) or ((PIK3CA) and (PIK3R3)) or ((HCST) and (PIK3CG)) or ((PIK3CB) and (PIK3R3)) or ((PIK3R2) and (PIK3CA)) or ((PIK3C3)) or ((PIK3CD) and (PIK3R3)).
- ATP + 1-Phosphatidyl-1D-Myo-Inositol 5-Phosphate -> ADP + H+ + Phosphatidylinositol 4,5-Bisphosphate in the cytoplasm. Phosphatidylinositol-5-Phosphate 4-Kinase (EC 2.7.1.149), encoded by PI4KA or PI4K2A or PI4KB.
- H2O + Phosphatidylinositol 4,5-Bisphosphate -> 1-Phosphatidyl-1D-Myo-Inositol 5-Phosphate + Orthophosphate in the cytoplasm. Phosphatidylinositol-4, 5-Bisphosphate 4-Phosphatase, no gene assigned.
- H2O + Phosphatidylinositol 4,5-Bisphosphate -> 1-Phosphatidyl-1D-Myo-Inositol 4-Phosphate + Orthophosphate in the cytoplasm. Phosphatidylinositol-4, 5-Bisphosphate 5-Phosphatase (EC 3.1.3.36), encoded by SYNJ1 or INPP5E or OCRL or SYNJ2 or INPP5B.
- H2O + Phosphatidylinositol 4,5-Bisphosphate -> Diglyceride + H+ + 1D-Myo-Inositol 1,4,5-Trisphosphate in the cytoplasm. Phosphatidylinositol 4, 5-Bisphosphate Phospholipase C (EC 3.1.4.11), encoded by PLCB1 or PLCG2 or PLCH2 or PLCD3 or PLCZ1 or PLCD4 or PLCB2 or PLCG1 or PLCE1 or PLCD1 or PLCB4 or PLCB3 or PLCL1 or PLCXD2 or PLCH1.
- ATP + 1D-Myo-Inositol 1,4,5-Trisphosphate -> ADP + H+ + 1D-Myo-Inositol 1,3,4,5-Tetrakisphosphate in the cytoplasm. Inositol-1, 4, 5-Trisphosphate 3-Kinase (EC 2.7.1.127), encoded by ITPKA or ITPKC or ITPKB.
- H2O + 1D-Myo-Inositol 1,3,4,5-Tetrakisphosphate -> 1D-Myo-Inositol 1,4,5-Trisphosphate + Orthophosphate in the cytoplasm. D-Myo-Inositol 1, 3, 4, 5-Tetrakisphosphate 3-Phosphohydrolase (EC 3.1.3.62), encoded by MINPP1.
- H2O + 1D-Myo-Inositol 1,4,5-Trisphosphate -> (1R,2R,3R,4R,5R,6S)-2,3,5,6-Tetrahydroxy-4-(Phosphonatooxy)Cyclohexyl Phosphate + Orthophosphate in the cytoplasm. Inositol-1, 4, 5-Trisphosphate 5-Phosphatase (EC 3.1.3.56), encoded by INPP5D or SYNJ1 or INPPL1 or INPP5J or INPP5B or INPP5E or INPP5A.
- H2O + 1D-Myo-Inositol 1,3,4,5-Tetrakisphosphate -> 1D-Myo-Inositol 1,3,4-Trisphosphate + Orthophosphate in the cytoplasm. Inositol-1, 3, 4, 5-Trisphosphate 5-Phosphatase (EC 3.1.3.56), encoded by INPP5D or SYNJ1 or INPPL1 or INPP5J or INPP5B or INPP5E or INPP5A.
- H2O + 1D-Myo-Inositol 1,3,4-Trisphosphate -> 1D-Myo-Inositol 1,3-Bisphosphate + Orthophosphate in the cytoplasm. Inositol-1, 3, 4-Trisphosphate 4-Phosphatase (EC 3.1.3.66), no gene assigned.
- H2O + 1D-Myo-Inositol 1,3-Bisphosphate -> 1D-Myo-Inositol 1-Phosphate + Orthophosphate in the cytoplasm. Inositol-1, 3-Bisphosphate 3-Phosphatase (EC 3.1.3.64), no gene assigned.
- ATP + 1-Phosphatidyl-1D-Myo-Inositol -> ADP + H+ + 1-Phosphatidyl-1D-Myo-Inositol 5-Phosphate in the Golgi. 1-Phosphatidylinositol-4-Phosphate 5-Kinase (EC 2.7.1.68), encoded by PIP5K1B or PIP5K1A or PIP5KL1 or PIP5K1C.
- H2O + 1-Phosphatidyl-1D-Myo-Inositol 5-Phosphate -> 1-Phosphatidyl-1D-Myo-Inositol + Orthophosphate in the Golgi. Phosphatidylinositol-3, 4, 5-Trisphosphate 3-Phosphatase (EC 3.1.3.67), encoded by TPTE2 or PTEN.
- ATP + Myo-Inositol Hexakisphosphate -> ADP + 5-Diphosphoinositol Pentakisphosphate in the cytoplasm. ATP:1D-Myo-Inositol-Hexakisphosphate 5-Phosphotransferase (EC 2.7.4.21), encoded by IP6K2 or PPIP5K2 or IP6K3 or PPIP5K1 or IP6K1.
- H2O + 5-Diphosphoinositol Pentakisphosphate -> H+ + Myo-Inositol Hexakisphosphate + Orthophosphate in the cytoplasm. 5-Diphosphoinositol-1, 2, 3, 4, 6-Pentakisphosphate Diphosphohydrolase (EC 3.6.1.52), encoded by IP6K3 or IP6K1.
- H2O + 1-Phosphatidyl-1D-Myo-Inositol 3,4,5-Trisphosphate -> Phosphatidylinositol 4,5-Bisphosphate + Orthophosphate in the nucleus. Phosphatidylinositol-3, 4, 5-Trisphosphate 3-Phosphatase, Nuclear (EC 3.1.3.67), encoded by PTEN.
- ATP + Phosphatidylinositol 4,5-Bisphosphate -> ADP + H+ + 1-Phosphatidyl-1D-Myo-Inositol 3,4,5-Trisphosphate in the nucleus. Phosphatidylinositol 4, 5-Bisphosphate 3-Kinase, Nuclear (EC 2.7.1.153), no gene assigned.
- H2O + 1-Phosphatidyl-1D-Myo-Inositol 3,4,5-Trisphosphate -> 1-Phosphatidyl-1D-Myo-Inositol 3,4-Bisphosphate + Orthophosphate in the nucleus. Phosphatidylinositol-3, 4, 5-Trisphosphate 5-Phosphatase, Nuclear, no gene assigned.
- H2O + 1-Phosphatidyl-1D-Myo-Inositol 3,4-Bisphosphate -> 1-Phosphatidyl-1D-Myo-Inositol 4-Phosphate + Orthophosphate in the nucleus. Phosphatidylinositol-3, 4-Bisphosphate 3-Phosphatase, Nuclear, no gene assigned.
- ATP + 1-Phosphatidyl-1D-Myo-Inositol 4-Phosphate -> ADP + H+ + 1-Phosphatidyl-1D-Myo-Inositol 3,4-Bisphosphate in the nucleus. Phosphatidylinositol 4-Phosphate 3-Kinase, Nuclear, no gene assigned. NCD Notice that contrary to some standards in texts, KEGG, etc, the Rtotal group accounts for the whole fatty acyl CoA (so the CHO only accounts for the core backbone), manner in which Rtotal was produced accounts for O and H balances. Formation of the Rtotal group (rxn flux)accounted for mass balance for CoA NJ changed EC from 2.7.1.149 (pail5p) to 2.7.1.68 (pail4p) - NCD
- H2O + 1-Phosphatidyl-1D-Myo-Inositol 3,4-Bisphosphate -> 1-Phosphatidyl-1D-Myo-Inositol 3-Phosphate + Orthophosphate in the nucleus. Phosphatidylinositol-3, 4-Bisphosphate 4-Phosphatase, Nuclear, no gene assigned.
- H2O + 1-Phosphatidyl-1D-Myo-Inositol 3-Phosphate -> 1-Phosphatidyl-1D-Myo-Inositol + Orthophosphate in the nucleus. Phosphatidylinositol-3-Phosphate 3-Phosphatase, Nuclear (EC 2.6.1.58), no gene assigned. EC 3.1.3.- NCD
- ATP + 1-Phosphatidyl-1D-Myo-Inositol -> ADP + H+ + 1-Phosphatidyl-1D-Myo-Inositol 3-Phosphate in the nucleus. Phosphatidylinositol 3-Kinase, Nuclear (EC 2.7.1.137), no gene assigned.
- ATP + 1-Phosphatidyl-1D-Myo-Inositol 3-Phosphate -> ADP + H+ + 1-Phosphatidyl-1D-Myo-Inositol 3,4-Bisphosphate in the nucleus. Phosphatidylinositol 3-Phosphate 4-Kinase, Nuclear (EC 1.14.16.1), no gene assigned. NCD FULLR corresponds to acyl/R groups in texts. NJ changed EC from 2.7.1.149 (pail5p) to 2.7.1.68 (pail4p) - NCD
- ATP + 1-Phosphatidyl-1D-Myo-Inositol 3,4-Bisphosphate -> ADP + H+ + 1-Phosphatidyl-1D-Myo-Inositol 3,4,5-Trisphosphate in the nucleus. Phosphatidylinositol 3, 4-Bisphosphate 5-Kinase, Nuclear (EC 2.6.1.58), no gene assigned.
- ATP + 1-Phosphatidyl-1D-Myo-Inositol -> ADP + H+ + 1-Phosphatidyl-1D-Myo-Inositol 4-Phosphate in the nucleus. Phosphatidylinositol 4-Kinase, Nuclear (EC 2.7.1.67), no gene assigned.
- ATP + 1-Phosphatidyl-1D-Myo-Inositol 4-Phosphate -> ADP + H+ + Phosphatidylinositol 4,5-Bisphosphate in the nucleus. Phosphatidylinositol 4-Phosphate 5-Kinase, Nuclear (EC 2.7.1.68), no gene assigned. Notice that contrary to some standards in texts, KEGG, etc, the Rtotal group accounts for the whole fatty acyl CoA (so the CHO only accounts for the core backbone), manner in which Rtotal was produced accounts for O and H balances. Formation of the Rtotal group (rxn flux)accounted for mass balance for CoA NJ changed EC from 2.7.1.149 (pail5p) to 2.7.1.68 (pail4p) - NCD
- H2O + Phosphatidylinositol 4,5-Bisphosphate -> 1-Phosphatidyl-1D-Myo-Inositol 4-Phosphate + Orthophosphate in the nucleus. Phosphatidylinositol-4, 5-Bisphosphate 5-Phosphatase, Nuclear (EC 3.1.3.36), no gene assigned.
- ATP + 1-Phosphatidyl-1D-Myo-Inositol -> ADP + H+ + 1-Phosphatidyl-1D-Myo-Inositol 5-Phosphate in the nucleus. Phosphatidylinositol 5-Kinase, Nuclear (EC 2.7.1.68), no gene assigned.
- ATP + 1-Phosphatidyl-1D-Myo-Inositol 5-Phosphate -> ADP + H+ + Phosphatidylinositol 4,5-Bisphosphate in the nucleus. Phosphatidylinositol-5-Phosphate 4-Kinase, Nuclear (EC 2.7.1.149), no gene assigned.

Genes: MTMR7, PHPT1, MTMR1, MTMR2, MTMR8, TNS2, NT5DC3, FIG4, PLPPR5, NT5C, SGPP1, CTDSPL2, PTPRQ, MTMR6, DUSP11, PTPDC1, PLPP7, SGPP2, MTMR14, INPPL1, PMPCA, INPP5F, NT5M, PLPP6, SACM1L, MDP1, INPP4A, INPP4B, TPTE2, PTEN, MINPP1, ISYNA1, PIP5K1B, PIP5K1A, PIP5KL1, PIP5K1C, IP6K2, PPIP5K2, IP6K3, PPIP5K1, IP6K1, INPP5D, SYNJ1, INPP5J, INPP5B, INPP5E, INPP5A, ITPKA, ITPKC, ITPKB, IMPA1, IMPA2, SYNJ2, PI4K2A, PI4KA, PI4KB, PIK3CB, PIK3R1, PIK3CD, PIK3R3, PIK3R2, PIK3CA, HCST, PIK3CG, PIK3R5, OCRL, PLCB1, PLCG2, PLCH2, PLCD3, PLCZ1, PLCD4, PLCB2, PLCG1, PLCE1, PLCD1, PLCB4, PLCB3, PLCL1, PLCXD2, PLCH1, PIK3C2B, PIK3C2A, PIK3C2G, PIK3C3